One subsystem of NT5026 (franciscozorrilla/melanie_screen_GEMs), a genome-scale metabolic model of an organism or community that the file does not name: 3 reactions and 1 gene.
The model file names no subsystems; reactions are grouped by the subsystem or pathway that their identifiers have in BiGG, VMH, KEGG or MetaCyc, so a group may be only a fragment of its pathway.

1. Dehydrogluconokinase, EC 2.7.1.13
   ATP + 2 H+ + 2-Dehydro-D-gluconate -> ADP + 6-Phospho-2-dehydro-D-gluconate  (cytosol)
   Genes: NZ_CP022464_2_5518

2. Phosphogluconate 2 dehydrogenase, EC 1.1.1.43
   NADPH + 6-Phospho-2-dehydro-D-gluconate <-> 6-Phospho-D-gluconate + 2 H+ + NADP+  (cytosol)

3. GADktpp, EC 1.1.99.3
   FAD [cytosol] + D-Gluconate [periplasm] <-> FADH2 [cytosol] + 2-Dehydro-D-gluconate [periplasm]

Subsystem: Glycolysis